TCA cycle VII (acetate-producers) in an organism or community that the file does not name
Subsystem of B_thetaiotaomicron_VPI5482 (cumbof/muODE), a genome-scale metabolic model of an organism or community that the file does not name. It holds 29 reactions and 7 genes.

1. (S)-Malate:oxygen oxidoreductase (rxn00264_c0), EC 1.1.5.4
   O2 + L-Malate => H2O2 + Oxaloacetate  (cytosol)

2. acetyl-CoA:oxaloacetate C-acetyltransferase (thioester-hydrolysing) (rxn00256_c0), EC 2.3.3.3, 2.3.3.16, 2.3.3.1
   H2O + Acetyl-CoA + Oxaloacetate => H+ + CoA + Citrate  (cytosol)

3. citrate hydroxymutase (rxn00973_c0), EC 4.2.1.3
   Citrate <=> Isocitrate  (cytosol)
   Genes: NC_004663_1_2129

4. Isocitrate:NADP+ oxidoreductase (decarboxylating) (rxn00198_c0), EC 1.1.1.42
   NADP + Isocitrate => CO2 + NADPH + 2-Oxoglutarate  (cytosol)
   Genes: NC_004663_1_2128

5. 2-oxoglutarate synthase (rxn31312_c0), EC 1.2.7.3
   CO2 + H+ + Succinyl-CoA + 2 Reducedferredoxin <=> 2-Oxoglutarate + CoA + 2 Oxidizedferredoxin  (cytosol)
   Genes: NC_004663_1_2899

6. Isocitrate:NADP+ oxidoreductase (decarboxylating) (rxn01387_c0), EC 1.1.1.42
   NADP + Isocitrate <=> H+ + NADPH + Oxalosuccinate  (cytosol)
   Genes: NC_004663_1_2128

7. oxalosuccinate carboxy-lyase (2-oxoglutarate-forming) (rxn00199_c0), EC 1.1.1.42
   H+ + Oxalosuccinate => CO2 + 2-Oxoglutarate  (cytosol)
   Genes: NC_004663_1_2128

8. Isocitrate:NADP+ oxidoreductase (rxn15278_c0), EC 1.1.1.42
   NADP + D-threo-Isocitric acid <=> H+ + NADPH + Oxalosuccinate  (cytosol)
   Genes: NC_004663_1_2128

9. Isocitrate:NADP+ oxidoreductase (rxn15279_c0), EC 1.1.1.42
   NADP + D-erythro-Isocitric acid <=> H+ + NADPH + Oxalosuccinate  (cytosol)
   Genes: NC_004663_1_2128

10. isocitrate hydro-lyase (cis-aconitate-forming) (rxn01388_c0), EC 4.2.1.3
   Isocitrate <=> H2O + cis-Aconitate  (cytosol)
   Genes: NC_004663_1_2129

11. citrate hydro-lyase (cis-aconitate-forming) (rxn00974_c0), EC 4.2.1.3
   Citrate <=> H2O + cis-Aconitate  (cytosol)
   Genes: NC_004663_1_2129

12. isocitrate hydro-lyase (cis-aconitate-forming) (rxn15280_c0), EC 4.2.1.3
   D-threo-Isocitric acid <=> H2O + cis-Aconitate  (cytosol)
   Genes: NC_004663_1_2129

13. isocitrate hydro-lyase (cis-aconitate-forming) (rxn15281_c0), EC 4.2.1.3
   D-erythro-Isocitric acid <=> H2O + cis-Aconitate  (cytosol)
   Genes: NC_004663_1_2129

14. citrate hydroxymutase (rxn15171_c0), EC 4.2.1.3
   Citrate <=> D-threo-Isocitric acid  (cytosol)
   Genes: NC_004663_1_2129

15. Isocitrate:NADP+ oxidoreductase (decarboxylating) (rxn15022_c0), EC 1.1.1.42
   NADP + D-threo-Isocitric acid => CO2 + NADPH + 2-Oxoglutarate  (cytosol)
   Genes: NC_004663_1_2128

16. citrate hydroxymutase (rxn15172_c0), EC 4.2.1.3
   Citrate <=> D-erythro-Isocitric acid  (cytosol)
   Genes: NC_004663_1_2129

17. Isocitrate:NADP+ oxidoreductase (decarboxylating) (rxn15023_c0), EC 1.1.1.42
   NADP + D-erythro-Isocitric acid => CO2 + NADPH + 2-Oxoglutarate  (cytosol)
   Genes: NC_004663_1_2128

18. (S)-malate hydro-lyase (fumarate-forming) (rxn00799_c0), EC 4.2.1.2
   L-Malate <=> H2O + Fumarate  (cytosol)
   Genes: NC_004663_1_2315 or NC_004663_1_2812

19. fumarate reductase (rxn08527_c0), EC 1.3.5.1
   Fumarate + Menaquinol 8 => Succinate + Menaquinone 8  (cytosol)
   Genes: NC_004663_1_3262

20. fumarate reductase complex (i.e. FRD, involved in anaerobic respiration, repressed in aerobic respiration) (rxn09272_c0), EC 1.3.5.1
   Succinate + Ubiquinone-8 => Fumarate + Ubiquinol-8  (cytosol)
   Genes: NC_004663_1_3262

21. fumarate reductase (rxn08528_c0), EC 1.3.5.1
   Fumarate + 2-Demethylmenaquinol 8 => Succinate + 2-Demethylmenaquinone 8  (cytosol)
   Genes: NC_004663_1_3262

22. Succinic dehydrogenase (rxn09417_c0), EC 1.3.5.1
   Succinate + Ubiquinone-6 => Fumarate + Ubiquinol-6  (cytosol)
   Genes: NC_004663_1_3262

23. fumarate reductase (rxn10619_c0), EC 1.3.5.1
   Fumarate + Menaquinol6 => Succinate + Menaquinone6  (cytosol)
   Genes: NC_004663_1_3262

24. succinate dehydrogenase (menaquinol 7:0 proton) (rxn13706_c0), EC 1.3.5.1
   Fumarate [cytosol] + mql7 [extracellular space] <=> Succinate [cytosol] + Menaquinone 7 [extracellular space]
   Genes: NC_004663_1_3262

25. RXN-8807 (rxn25164_c0), EC 2.8.3.18
   Acetyl-CoA + Succinate <=> Acetate + Succinyl-CoA  (cytosol)
   Genes: NC_004663_1_3271

26. MDH4 (rxn10985_c0), EC 1.1.5.4
   L-Malate + Menaquinone6 => Oxaloacetate + Menaquinol6  (cytosol)

27. succinate dehydrogenase (methylmenaquinol 7: 0proton) (rxn13707_c0), EC 1.3.5.1
   Fumarate [cytosol] + methymenaquinol 7 [extracellular space] => Succinate [cytosol] + methylmenaquinone 7 [extracellular space]
   Genes: NC_004663_1_3262

28. Malate dehydrogenase (menaquinone 8 as acceptor) (rxn08901_c0), EC 1.1.5.4
   L-Malate + Menaquinone 8 => Oxaloacetate + Menaquinol 8  (cytosol)

29. FAD-dependent malate dehydrogenase (rxn08900_c0), EC 1.1.5.4
   L-Malate + Ubiquinone-8 => Oxaloacetate + Ubiquinol-8  (cytosol)